Ribosome - Bacillus sp. ABP14
KEGG pathway baap03010
Organism: Bacillus sp. ABP14 (Prokaryotes > Bacteria > Bacilli > Bacillus)
Derived from the reference map by orthology, which does not show that the pathway is active here.
Only part of this genome's gene assignments is listed here.
Class: Genetic Information Processing > Translation

## Genes
BGI23_00785: 50S ribosomal protein L13 [K02871]
BGI23_00670: 50S ribosomal protein L14 [K02874]
BGI23_22105: 50S ribosomal protein L20 [K02887]
BGI23_00740: 50S ribosomal protein L36 [K02919]
BGI23_00745: 30S ribosomal protein S13 [K02952]
rpsN (BGI23_00685): small subunit ribosomal protein S14 [K02954]
BGI23_00690: 30S ribosomal protein S8 [K02994]
